BOFsensitivity_Yl (jdtibochab/sensitivityAnalysis): Transport, mitochondrial membrane
Organism: Yarrowia lipolytica CLIB122
9 reactions.

1. H2O transport, cytoplasm-mitochondrial membrane
   H2O [cytosol] <-> H2O [compartment p]

2. carbon dioxide transport, cytoplasm-mitochondrial membrane
   CO2 [cytosol] <-> CO2 [compartment p]

3. palmitoleoyl-CoA transport, cytoplasm-mitochondrial membrane
   palmitoleoyl-CoA [cytosol] <-> palmitoleoyl-CoA [compartment p]

4. oleoyl-CoA transport, cytoplasm-mitochondrial membrane
   (9Z)-octadecenoyl-coa [cytosol] <-> (9Z)-octadecenoyl-coa [compartment p]

5. palmitate transport, mitochondrial membrane-cytoplasm
   Hexadecanoate (n-C16:0) [compartment p] <-> Hexadecanoate (n-C16:0) [cytosol]

6. stearate transport, mitochondrial membrane-cytoplasm
   Octadecanoate (n-C18:0) [compartment p] <-> Octadecanoate (n-C18:0) [cytosol]

7. coenzyme A transport, mitochondrial membrane-cytoplasm
   CoA [compartment p] <-> CoA [cytosol]

8. diglyceride transport, mitochondrial membrane-cytoplasm
   diglyceride_ActiveX VT [compartment p] <-> diglyceride_ActiveX VT [cytosol]

9. linoleoyl-CoA transport, cytoplasm-mitochondrial membrane
   Lnlccoa c [cytosol] <-> Lnlccoa c [compartment p]